A KEGG organism pathway
Organism: Aurantimicrobium photophilum (Prokaryotes > Bacteria > Actinomycetota > Aurantimicrobium)
Genes are placed on KEGG's reference pathway by orthology. The organism may not use every step.

[Reaction sequence 1]
(1) Pyruvate => (S)-2-Acetolactate. (S)-2-Acetolactate + CO2 <=> 2 Pyruvate (R00226, EC 2.2.1.6). Catalysed by acetolactate synthase I/II/III large subunit: AURMO_00563; acetolactate synthase I/III small subunit: AURMO_00564.
(2) (S)-2-Acetolactate <=> 3-Hydroxy-3-methyl-2-oxobutanoic acid (R05071, EC 1.1.1.86). Catalysed by ketol-acid reductoisomerase: AURMO_00565.
(3) 3-Hydroxy-3-methyl-2-oxobutanoic acid => (R)-2,3-Dihydroxy-3-methylbutanoate. (R)-2,3-Dihydroxy-3-methylbutanoate + NADP+ <=> 3-Hydroxy-3-methyl-2-oxobutanoic acid + NADPH + H+ (R04440, EC 1.1.1.86). Catalysed by ketol-acid reductoisomerase: AURMO_00565.
- Alternative to steps 2-3: (S)-2-Acetolactate => (R)-2,3-Dihydroxy-3-methylbutanoate. (R)-2,3-Dihydroxy-3-methylbutanoate + NADP+ <=> (S)-2-Acetolactate + NADPH + H+ (R04439, EC 1.1.1.86). Catalysed by ketol-acid reductoisomerase: AURMO_00565.
(4) (R)-2,3-Dihydroxy-3-methylbutanoate => 3-Methyl-2-oxobutanoic acid. (R)-2,3-Dihydroxy-3-methylbutanoate <=> 3-Methyl-2-oxobutanoic acid + H2O (R04441, EC 4.2.1.9). Catalysed by dihydroxy-acid dehydratase: AURMO_00562.
(5) 3-Methyl-2-oxobutanoic acid <=> L-Valine. L-Valine + 2-Oxoglutarate <=> 3-Methyl-2-oxobutanoic acid + L-Glutamate (R01214, EC 2.6.1.42). Catalysed by branched-chain amino acid aminotransferase: AURMO_00570.
(6) New starting compound: 2-Oxobutanoate => (S)-2-Aceto-2-hydroxybutanoate. Pyruvate + 2-Oxobutanoate <=> (S)-2-Aceto-2-hydroxybutanoate + CO2 (R08648, EC 2.2.1.6). Catalysed by acetolactate synthase I/II/III large subunit: AURMO_00563; acetolactate synthase I/III small subunit: AURMO_00564.
(7) (S)-2-Aceto-2-hydroxybutanoate <=> (R)-3-Hydroxy-3-methyl-2-oxopentanoate (R05069, EC 1.1.1.86). Catalysed by ketol-acid reductoisomerase: AURMO_00565.
(8) (R)-3-Hydroxy-3-methyl-2-oxopentanoate => (R)-2,3-Dihydroxy-3-methylpentanoate. (R)-2,3-Dihydroxy-3-methylpentanoate + NADP+ <=> (R)-3-Hydroxy-3-methyl-2-oxopentanoate + NADPH + H+ (R05068, EC 1.1.1.86). Catalysed by ketol-acid reductoisomerase: AURMO_00565.
(9) (R)-2,3-Dihydroxy-3-methylpentanoate => (S)-3-Methyl-2-oxopentanoic acid. (R)-2,3-Dihydroxy-3-methylpentanoate <=> (S)-3-Methyl-2-oxopentanoic acid + H2O (R05070, EC 4.2.1.9). Catalysed by dihydroxy-acid dehydratase: AURMO_00562.
(10) (S)-3-Methyl-2-oxopentanoic acid <=> L-Isoleucine. L-Isoleucine + 2-Oxoglutarate <=> (S)-3-Methyl-2-oxopentanoic acid + L-Glutamate (R02199, EC 2.6.1.42). Catalysed by branched-chain amino acid aminotransferase: AURMO_00570.

[Reaction sequence 2]
(1) Oxaloacetate + Acetyl-CoA => Citrate. Citrate + CoA <=> Acetyl-CoA + H2O + Oxaloacetate (R00351, EC 2.3.3.1). Catalysed by citrate synthase: AURMO_01207.
(2) Citrate => Isocitrate. Citrate <=> cis-Aconitate + H2O (R01325, EC 4.2.1.3). Catalysed by aconitate hydratase: AURMO_00762. Then: Isocitrate <=> cis-Aconitate + H2O (R01900, EC 4.2.1.3). Catalysed by aconitate hydratase: AURMO_00762. Alternatively: Citrate <=> Isocitrate (R01324, EC 4.2.1.3). Catalysed by aconitate hydratase: AURMO_00762.
(3) Isocitrate => 2-Oxoglutarate. Isocitrate + NADP+ <=> Oxalosuccinate + NADPH + H+ (R01899, EC 1.1.1.42). Catalysed by isocitrate dehydrogenase: AURMO_01577. Then: Oxalosuccinate <=> 2-Oxoglutarate + CO2 (R00268, EC 1.1.1.42). Catalysed by isocitrate dehydrogenase: AURMO_01577. Alternatively: Isocitrate + NADP+ <=> 2-Oxoglutarate + CO2 + NADPH + H+ (R00267, EC 1.1.1.42). Catalysed by isocitrate dehydrogenase: AURMO_01577.

[Reaction sequence 3]
(1) 3-Methyl-2-oxobutanoic acid + Acetyl-CoA => alpha-Isopropylmalate. alpha-Isopropylmalate + CoA <=> Acetyl-CoA + 3-Methyl-2-oxobutanoic acid + H2O (R01213, EC 2.3.3.13). Catalysed by 2-isopropylmalate synthase: AURMO_00896.
(2) alpha-Isopropylmalate => (2R,3S)-3-Isopropylmalate. alpha-Isopropylmalate <=> 2-Isopropylmaleate + H2O (R03968, EC 4.2.1.33). Catalysed by 3-isopropylmalate/(R)-2-methylmalate dehydratase large subunit: AURMO_00576; 3-isopropylmalate/(R)-2-methylmalate dehydratase small subunit: AURMO_00577. Then: (2R,3S)-3-Isopropylmalate <=> 2-Isopropylmaleate + H2O (R04001, EC 4.2.1.33). Catalysed by 3-isopropylmalate/(R)-2-methylmalate dehydratase large subunit: AURMO_00576; 3-isopropylmalate/(R)-2-methylmalate dehydratase small subunit: AURMO_00577.
(3) (2R,3S)-3-Isopropylmalate => 4-Methyl-2-oxopentanoate. (2R,3S)-3-Isopropylmalate + NAD+ <=> (2S)-2-Isopropyl-3-oxosuccinate + NADH + H+ (R04426, EC 1.1.1.85). Catalysed by 3-isopropylmalate dehydrogenase: AURMO_00569. Then: 4-Methyl-2-oxopentanoate + CO2 <=> (2S)-2-Isopropyl-3-oxosuccinate (R01652). Non-enzymatic.

[Reaction sequence 4 (genes listed for only part of it)]
(1) L-Glutamate => N-Acetyl-L-glutamate. Acetyl-CoA + L-Glutamate <=> CoA + N-Acetyl-L-glutamate (R00259, EC 2.3.1.1). Catalysed by amino-acid N-acetyltransferase: AURMO_00143; glutamate N-acetyltransferase / amino-acid N-acetyltransferase: AURMO_01011.
(2) N-Acetyl-L-glutamate => N-Acetyl-L-glutamate 5-phosphate. ATP + N-Acetyl-L-glutamate <=> ADP + N-Acetyl-L-glutamate 5-phosphate (R02649, EC 2.7.2.8). Catalysed by acetylglutamate kinase: AURMO_01010.
(3) N-Acetyl-L-glutamate 5-phosphate => N-Acetyl-L-glutamate 5-semialdehyde. N-Acetyl-L-glutamate 5-semialdehyde + Orthophosphate + NADP+ <=> N-Acetyl-L-glutamate 5-phosphate + NADPH + H+ (R03443, EC 1.2.1.38). Catalysed by N-acetyl-gamma-glutamyl-phosphate reductase: AURMO_01012.
(4) N-Acetyl-L-glutamate 5-semialdehyde => N-Acetylornithine. Reaction R02283. No gene is listed for this step.
(5) N-Acetylornithine => L-Ornithine. N-Acetylornithine + H2O <=> Acetate + L-Ornithine (R00669, EC 3.5.1.16). Catalysed by acetylornithine deacetylase: AURMO_00299. Alternatively: N-Acetylornithine + L-Glutamate <=> L-Ornithine + N-Acetyl-L-glutamate (R02282, EC 2.3.1.35). Catalysed by glutamate N-acetyltransferase / amino-acid N-acetyltransferase: AURMO_01011.

[Reaction sequence 5 (genes listed for only part of it)]
(1) Pyruvate => (R)-2-Methylmalate. Reaction R07399. No gene is listed for this step.
(2) (R)-2-Methylmalate => 2-Methylmaleate. (R)-2-Methylmalate <=> 2-Methylmaleate + H2O (R03896, EC 4.2.1.35). Catalysed by 3-isopropylmalate/(R)-2-methylmalate dehydratase large subunit: AURMO_00576; 3-isopropylmalate/(R)-2-methylmalate dehydratase small subunit: AURMO_00577.
(3) 2-Methylmaleate => D-erythro-3-Methylmalate. 2-Methylmaleate + H2O <=> D-erythro-3-Methylmalate (R03898, EC 4.2.1.35). Catalysed by 3-isopropylmalate/(R)-2-methylmalate dehydratase large subunit: AURMO_00576; 3-isopropylmalate/(R)-2-methylmalate dehydratase small subunit: AURMO_00577.
(4) D-erythro-3-Methylmalate => 2-Oxobutanoate. 2-Oxobutanoate + CO2 + NADH + H+ <=> D-erythro-3-Methylmalate + NAD+ (R00994, EC 1.1.1.85). Catalysed by 3-isopropylmalate dehydrogenase: AURMO_00569.

[Further reactions]
- L-Aspartate => 4-Phospho-L-aspartate. ATP + L-Aspartate <=> ADP + 4-Phospho-L-aspartate (R00480, EC 2.7.2.4). Catalysed by aspartate kinase: AURMO_00300.
- 4-Phospho-L-aspartate => L-Aspartate 4-semialdehyde. L-Aspartate 4-semialdehyde + Orthophosphate + NADP+ <=> 4-Phospho-L-aspartate + NADPH + H+ (R02291, EC 1.2.1.11). Catalysed by aspartate-semialdehyde dehydrogenase: AURMO_00301.
- Links 2-Oxoglutarate + L-Phenylalanine and L-Glutamate + Phenylpyruvate. L-Phenylalanine + 2-Oxoglutarate <=> Phenylpyruvate + L-Glutamate (R00694, EC 2.6.1.1). Catalysed by aspartate aminotransferase: AURMO_01478.
- Links 2-Oxoglutarate + L-Tyrosine and L-Glutamate + 3-(4-Hydroxyphenyl)pyruvate. L-Tyrosine + 2-Oxoglutarate <=> 3-(4-Hydroxyphenyl)pyruvate + L-Glutamate (R00734, EC 2.6.1.1). Catalysed by aspartate aminotransferase: AURMO_01478.
- 2-Oxoglutarate => Succinyl-CoA. 2-Oxoglutarate + CoA + NAD+ <=> Succinyl-CoA + CO2 + NADH + H+ (R08549, EC 1.2.1.105). Catalysed by dihydrolipoyl dehydrogenase: AURMO_00747; multifunctional 2-oxoglutarate metabolism enzyme: AURMO_00429.
- 2-Oxoadipate => Glutaryl-CoA. 2-Oxoadipate + CoA + NAD+ <=> Glutaryl-CoA + CO2 + NADH + H+ (R01933, EC 1.2.1.-). Catalysed by dihydrolipoyl dehydrogenase: AURMO_00747.
- 2-Oxoadipate <=> L-2-Aminoadipate. L-2-Aminoadipate + 2-Oxoglutarate <=> 2-Oxoadipate + L-Glutamate (R01939, EC 2.6.1.39). Catalysed by 2-aminoadipate transaminase: AURMO_00011.
- Pyruvate => Acetyl-CoA. Pyruvate + CoA + NAD+ <=> Acetyl-CoA + CO2 + NADH + H+ (R00209, EC 1.2.1.104). Catalysed by pyruvate dehydrogenase E1 component: AURMO_00725; dihydrolipoyl dehydrogenase: AURMO_00747; pyruvate dehydrogenase E2 component (dihydrolipoyllysine-residue acetyltransferase): AURMO_00746.
- 3-Methyl-2-oxobutanoic acid => 2-Methylpropanoyl-CoA. 3-Methyl-2-oxobutanoic acid + CoA + NAD+ <=> 2-Methylpropanoyl-CoA + CO2 + NADH + H+ (R01210, EC 1.2.1.25). Catalysed by 2-oxoisovalerate dehydrogenase E1 component subunit alpha: AURMO_00027; 2-oxoisovalerate dehydrogenase E1 component subunit beta: AURMO_00028; dihydrolipoyl dehydrogenase: AURMO_00747; 2-oxoisovalerate dehydrogenase E2 component (dihydrolipoyl transacylase): AURMO_00029.
- 2-Oxobutanoate <=> (S)-2-Aminobutanoate. (S)-2-Aminobutanoate + 2-Oxoglutarate <=> 2-Oxobutanoate + L-Glutamate (R10991, EC 2.6.1.42). Catalysed by branched-chain amino acid aminotransferase: AURMO_00570.
- (S)-3-Methyl-2-oxopentanoic acid => (S)-2-Methylbutanoyl-CoA. (S)-3-Methyl-2-oxopentanoic acid + CoA + NAD+ <=> (S)-2-Methylbutanoyl-CoA + CO2 + NADH + H+ (R03171, EC 1.2.1.25). Catalysed by 2-oxoisovalerate dehydrogenase E1 component subunit alpha: AURMO_00027; 2-oxoisovalerate dehydrogenase E1 component subunit beta: AURMO_00028; dihydrolipoyl dehydrogenase: AURMO_00747; 2-oxoisovalerate dehydrogenase E2 component (dihydrolipoyl transacylase): AURMO_00029.
- Oxaloacetate <=> L-Aspartate. L-Aspartate + 2-Oxoglutarate <=> Oxaloacetate + L-Glutamate (R00355, EC 2.6.1.1). Catalysed by aspartate aminotransferase: AURMO_01478.
- alpha-Isopropylmalate => (2R,3S)-3-Isopropylmalate. (2R,3S)-3-Isopropylmalate <=> alpha-Isopropylmalate (R10170, EC 4.2.1.33). Catalysed by 3-isopropylmalate/(R)-2-methylmalate dehydratase large subunit: AURMO_00576; 3-isopropylmalate/(R)-2-methylmalate dehydratase small subunit: AURMO_00577.
- (2R,3S)-3-Isopropylmalate => 4-Methyl-2-oxopentanoate. (2R,3S)-3-Isopropylmalate + NAD+ <=> 4-Methyl-2-oxopentanoate + CO2 + NADH + H+ (R10052, EC 1.1.1.85). Catalysed by 3-isopropylmalate dehydrogenase: AURMO_00569.
- 4-Methyl-2-oxopentanoate <=> L-Leucine. L-Leucine + 2-Oxoglutarate <=> 4-Methyl-2-oxopentanoate + L-Glutamate (R01090, EC 2.6.1.42). Catalysed by branched-chain amino acid aminotransferase: AURMO_00570.
- 4-Methyl-2-oxopentanoate => 3-Methylbutanoyl-CoA. 4-Methyl-2-oxopentanoate + CoA + NAD+ <=> 3-Methylbutanoyl-CoA + CO2 + NADH + H+ (R01651, EC 1.2.1.25). Catalysed by 2-oxoisovalerate dehydrogenase E1 component subunit alpha: AURMO_00027; 2-oxoisovalerate dehydrogenase E1 component subunit beta: AURMO_00028; dihydrolipoyl dehydrogenase: AURMO_00747; 2-oxoisovalerate dehydrogenase E2 component (dihydrolipoyl transacylase): AURMO_00029.
- L-Alanine <=> Pyruvate. L-Alanine + Glyoxylate <=> Pyruvate + Glycine (R00369, EC 2.6.1.-). Catalysed by 2-aminoadipate transaminase: AURMO_00011.
- 2-(2'-Methylthio)ethylmalic acid <=> 3-(2'-Methylthio)ethylmalic acid (R08620, EC 4.2.1.170). Catalysed by 3-isopropylmalate/(R)-2-methylmalate dehydratase large subunit: AURMO_00576.
- Links 2-Oxo-5-methylthiopentanoic acid and Homomethionine. 2-Oxo-5-methylthiopentanoic acid + L-Amino acid <=> Homomethionine + 2-Oxo acid (R08622, EC 2.6.1.-). Catalysed by branched-chain amino acid aminotransferase: AURMO_00570.
- 2-(3'-Methylthio)propylmalic acid <=> 3-(3'-Methylthio)propylmalic acid (R08624, EC 4.2.1.170). Catalysed by 3-isopropylmalate/(R)-2-methylmalate dehydratase large subunit: AURMO_00576.
- Links 2-Oxo-6-methylthiohexanoic acid and Dihomomethionine. 2-Oxo-6-methylthiohexanoic acid + L-Amino acid <=> Dihomomethionine + 2-Oxo acid (R08626, EC 2.6.1.-). Catalysed by branched-chain amino acid aminotransferase: AURMO_00570.
- 2-(4'-Methylthio)butylmalic acid <=> 3-(4'-Methylthio)butylmalic acid (R08628, EC 4.2.1.170). Catalysed by 3-isopropylmalate/(R)-2-methylmalate dehydratase large subunit: AURMO_00576.
- 2-(5'-Methylthio)pentylmalic acid <=> 3-(5'-Methylthio)pentylmalic acid (R08634, EC 4.2.1.170). Catalysed by 3-isopropylmalate/(R)-2-methylmalate dehydratase large subunit: AURMO_00576.
- 2-(6'-Methylthio)hexylmalic acid <=> 3-(6'-Methylthio)hexylmalic acid (R08641, EC 4.2.1.170). Catalysed by 3-isopropylmalate/(R)-2-methylmalate dehydratase large subunit: AURMO_00576.
- 2-(7'-Methylthio)heptylmalic acid <=> 3-(7'-Methylthio)heptylmalic acid (R08645, EC 4.2.1.170). Catalysed by 3-isopropylmalate/(R)-2-methylmalate dehydratase large subunit: AURMO_00576.

Name of this pathway: 2-Oxocarboxylic acid metabolism - Aurantimicrobium photophilum
KEGG pathway aum01210
Class: Pathway map

[Modules complete in this genome]
- Valine/isoleucine biosynthesis, pyruvate => valine / 2-oxobutanoate => isoleucine (M00019)
- Citrate cycle, first carbon oxidation, oxaloacetate => 2-oxoglutarate (M00010)
- Citrate cycle, second carbon oxidation, 2-oxoglutarate => oxaloacetate (M00011)
- Leucine biosynthesis, 2-oxoisovalerate => 2-oxoisocaproate (M00432)
- Pyruvate oxidation, pyruvate => acetyl-CoA (M00307)
